Uracil Degradation III (SMP0645584, PW685929)

Organism: Methylobacterium mesophilicum SR1.6/6
Category: Metabolite Pathway / Metabolic
Propagated by homology from SMP0002040

Summary:
Uracil is a pyrimidine nucleobase found in RNA, and can be used as a source of nitrogen for E. coli. There are at least three pathways through which uracil is degraded. This one begins with uracil, which originates from purine degradation. The putative monooxygenase enzyme rutA catalyzes the breakdown of uracil into peroxyaminoacrylate, using FMNH2 as a cofactor. Peroxyaminoacrylate is then broken down into both carbamic acid and 3-aminoacrylate following the addition of a water molecule by the putative isochorismatase family protein rutB. Carbamic acid can then spontaneously, with the addition of a hydrogen ion, split into an ammonium ion and a molecule of carbon dioxide. 3-aminoacrylate, on the other hand, is catalyzed by the UPF0076 protein rutC to form 2-aminoacrylic acid. This compound enters into a reaction catalyzed by protein rutD, which adds a water molecule and hydrogen ion and forms malonic semialdehyde with ammonium being a byproduct. Finally, the putative NADH dehydrogenase/NAD(P)H nitroreductase rutE complex converts malonic semialdehyde into hydroxypropionic acid, which is then used to form other necessary chemicals. The ammonium ions produced will be the important source of nitrogen for the bacteria.